A KEGG organism pathway
Organism: Alnus glutinosa (common alder) (Eukaryotes > Plants > Eudicots > Birch family) (part 5 of 12)
The steps and any description are KEGG's general ones. This genome's genes are matched to them by orthology.

## Reaction sequence 60
Step 2: Prephenate <=> L-Arogenate. Oxaloacetate + L-Arogenate <=> L-Aspartate + Prephenate (R01731, EC 2.6.1.78). Catalysed by bifunctional aspartate aminotransferase and glutamate/aspartate-prephenate aminotransferase: 133857426, 133873233. Alternatively: L-Arogenate + 2-Oxoglutarate <=> Prephenate + L-Glutamate (R07276, EC 2.6.1.79). Catalysed by bifunctional aspartate aminotransferase and glutamate/aspartate-prephenate aminotransferase: 133857426, 133873233.
Step 3: L-Arogenate <=> L-Phenylalanine. L-Arogenate <=> L-Phenylalanine + H2O + CO2 (R00691, EC 4.2.1.51, 4.2.1.91). Catalysed by arogenate/prephenate dehydratase: 133861609, 133869538, 133877352, 133878196.

## Reaction sequence 61
Step 1: L-Ornithine <=> L-Glutamate 5-semialdehyde. L-Ornithine + 2-Oxoglutarate <=> L-Glutamate 5-semialdehyde + L-Glutamate (R00667, EC 2.6.1.13). Catalysed by ornithine--oxo-acid transaminase: 133868286.
Step 2: L-Glutamate 5-semialdehyde <=> (S)-1-Pyrroline-5-carboxylate. L-Glutamate 5-semialdehyde <=> (S)-1-Pyrroline-5-carboxylate + H2O (R03314). Non-enzymatic.
Step 3: (S)-1-Pyrroline-5-carboxylate <=> L-Proline. L-Proline + NAD+ <=> (S)-1-Pyrroline-5-carboxylate + NADH + H+ (R01248, EC 1.5.1.2). Catalysed by pyrroline-5-carboxylate reductase: 133872681, 133873006. Alternatively: L-Proline + NADP+ <=> (S)-1-Pyrroline-5-carboxylate + NADPH + H+ (R01251, EC 1.5.1.2). Catalysed by pyrroline-5-carboxylate reductase: 133872681, 133873006.
Step 4: L-Proline <=> (S)-1-Pyrroline-5-carboxylate. L-Proline + Quinone <=> (S)-1-Pyrroline-5-carboxylate + Hydroquinone (R01253, EC 1.5.5.2). Catalysed by proline dehydrogenase: 133859159.

## Reaction sequence 62
Step 1: 5-(2-Hydroxyethyl)-4-methylthiazole <=> 4-Methyl-5-(2-phosphooxyethyl)thiazole. ATP + 5-(2-Hydroxyethyl)-4-methylthiazole <=> ADP + 4-Methyl-5-(2-phosphooxyethyl)thiazole (R04448, EC 2.7.1.50). Catalysed by hydroxyethylthiazole kinase: 133858530.
Step 2: New starting compound: 4-Amino-5-hydroxymethyl-2-methylpyrimidine <=> 4-Amino-2-methyl-5-(phosphooxymethyl)pyrimidine. ATP + 4-Amino-5-hydroxymethyl-2-methylpyrimidine <=> ADP + 4-Amino-2-methyl-5-(phosphooxymethyl)pyrimidine (R03471, EC 2.7.1.49). Catalysed by hydroxymethylpyrimidine kinase / phosphomethylpyrimidine kinase / thiamine-phosphate diphosphorylase: 133882568.
Step 3: 4-Amino-2-methyl-5-(phosphooxymethyl)pyrimidine <=> 4-Amino-5-hydroxymethyl-2-methylpyrimidine diphosphate. Reaction R04509 (133882568), as in step 4 of reaction sequence 38.
Step 4: 4-Amino-5-hydroxymethyl-2-methylpyrimidine diphosphate + 4-Methyl-5-(2-phosphooxyethyl)thiazole <=> Thiamin monophosphate. 4-Amino-5-hydroxymethyl-2-methylpyrimidine diphosphate + 4-Methyl-5-(2-phosphooxyethyl)thiazole <=> Diphosphate + Thiamin monophosphate (R03223, EC 2.5.1.3). Catalysed by hydroxymethylpyrimidine kinase / phosphomethylpyrimidine kinase / thiamine-phosphate diphosphorylase: 133882568.

## Reaction sequence 63
Step 1: L-Tryptophan <=> Tryptamine. L-Tryptophan <=> Tryptamine + CO2 (R00685, EC 4.1.1.105, 4.1.1.28). Catalysed by aromatic-L-amino-acid/L-tryptophan decarboxylase: 133856990, 133860963, 133869137, 133869149, 133869152, 133869594, 133869643.
Step 2: Tryptamine <=> Serotonin. Tryptamine + [Reduced NADPH---hemoprotein reductase] + Oxygen <=> Serotonin + [Oxidized NADPH---hemoprotein reductase] + H2O (R12659, EC 1.14.14.186). Catalysed by tryptamine 5-hydroxylase: 133865411.
Step 3: Serotonin <=> N-Acetylserotonin. Acetyl-CoA + Serotonin <=> CoA + N-Acetylserotonin (R02911, EC 2.3.1.87). Catalysed by aralkylamine N-acetyltransferase: 133870227, 133872282.
Step 4: N-Acetylserotonin <=> Melatonin. S-Adenosyl-L-methionine + N-Acetylserotonin <=> S-Adenosyl-L-homocysteine + Melatonin (R03130, EC 2.1.1.4). Catalysed by caffeic acid 3-O-methyltransferase / acetylserotonin O-methyltransferase / flavone 3'-O-methyltransferase: 133854114, 133854577, 133854848, 133854862, 133854873, 133856564, 133861312, 133863128, 133864117, 133864118, 133864192, 133864343, 133865774, 133867188; acetylserotonin O-methyltransferase, plant: 133859227, 133860812, 133882021, 133882381, 133882397, 133882416, 133882708.

## Reaction sequence 64
Step 1: Lycopene <=> delta-Carotene (R06963, EC 5.5.1.18). Catalysed by lycopene epsilon-cyclase: 133857523.
Step 2: delta-Carotene <=> alpha-Carotene (R06962, EC 5.5.1.19). Catalysed by lycopene beta-cyclase: 133873712.
Step 3: alpha-Carotene <=> Zeinoxanthin. alpha-Carotene + 2 Reduced ferredoxin + H+ + Oxygen <=> Zeinoxanthin + 2 Oxidized ferredoxin + H2O (R07530, EC 1.14.15.24, 1.14.-.-). Catalysed by beta-carotene 3-hydroxylase: 133854482, 133858293; beta-ring hydroxylase: 133852155.
Step 4: Zeinoxanthin <=> Lutein. Zeinoxanthin + [Reduced NADPH---hemoprotein reductase] + Oxygen <=> Lutein + [Oxidized NADPH---hemoprotein reductase] + H2O (R07531, EC 1.14.14.158). Catalysed by carotenoid epsilon hydroxylase: 133872328.

## Reaction sequence 65
Step 1: Violaxanthin <=> Antheraxanthin. Violaxanthin + Ascorbate <=> Antheraxanthin + Dehydroascorbate + H2O (R07178, EC 1.23.5.1). Catalysed by violaxanthin de-epoxidase: 133851336.
Step 2: Antheraxanthin <=> Zeaxanthin. Antheraxanthin + Ascorbate <=> Zeaxanthin + Dehydroascorbate + H2O (R07179, EC 1.23.5.1). Catalysed by violaxanthin de-epoxidase: 133851336.
Step 3: Zeaxanthin <=> Antheraxanthin. Zeaxanthin + 2 Reduced ferredoxin + 2 H+ + Oxygen <=> Antheraxanthin + 2 Oxidized ferredoxin + H2O (R06946, EC 1.14.15.21). Catalysed by zeaxanthin epoxidase: 133863755.
Step 4: Antheraxanthin <=> Violaxanthin. Antheraxanthin + 2 Reduced ferredoxin + 2 H+ + Oxygen <=> Violaxanthin + 2 Oxidized ferredoxin + H2O (R06947, EC 1.14.15.21). Catalysed by zeaxanthin epoxidase: 133863755.

## Reaction sequence 66
Step 1: Lycopene <=> gamma-Carotene (R05341, EC 5.5.1.19). Catalysed by lycopene beta-cyclase: 133873712.
Step 2: gamma-Carotene <=> beta-Carotene (R03824, EC 5.5.1.19). Catalysed by lycopene beta-cyclase: 133873712.
Step 3: beta-Carotene => beta-Cryptoxanthin. beta-Carotene + 2 Reduced ferredoxin + H+ + Oxygen <=> beta-Cryptoxanthin + 2 Oxidized ferredoxin + H2O (R07558, EC 1.14.15.24, 1.14.-.-). Catalysed by beta-carotene 3-hydroxylase: 133854482, 133858293; beta-ring hydroxylase: 133852155.
Step 4: beta-Cryptoxanthin => Zeaxanthin. beta-Cryptoxanthin + 2 Reduced ferredoxin + H+ + Oxygen <=> Zeaxanthin + 2 Oxidized ferredoxin + H2O (R07559, EC 1.14.15.24, 1.14.-.-). Catalysed by beta-carotene 3-hydroxylase: 133854482, 133858293; beta-ring hydroxylase: 133852155.

## Reaction sequence 67
Step 1: 3-Phospho-D-glycerate <=> 3-Phosphonooxypyruvate. 3-Phospho-D-glycerate + NAD+ <=> 3-Phosphonooxypyruvate + NADH + H+ (R01513, EC 1.1.1.95). Catalysed by D-3-phosphoglycerate dehydrogenase / 2-oxoglutarate reductase: 133864412, 133866930, 133880961.
Step 2: 3-Phosphonooxypyruvate <=> O-Phospho-L-serine. O-Phospho-L-serine + 2-Oxoglutarate <=> 3-Phosphonooxypyruvate + L-Glutamate (R04173, EC 2.6.1.52). Catalysed by phosphoserine aminotransferase: 133851430.
Step 3: O-Phospho-L-serine <=> L-Serine. O-Phospho-L-serine + H2O <=> L-Serine + Orthophosphate (R00582, EC 3.1.3.3). Catalysed by phosphoserine phosphatase: 133874594.

## Reaction sequence 68
Step 1: L-Glutamate <=> 4-Aminobutanoate. L-Glutamate <=> 4-Aminobutanoate + CO2 (R00261, EC 4.1.1.15). Catalysed by glutamate decarboxylase: 133858741, 133859462, 133865997.
Step 2: 4-Aminobutanoate <=> Succinate semialdehyde. 4-Aminobutanoate + Pyruvate <=> Succinate semialdehyde + L-Alanine (R10178, EC 2.6.1.96). Catalysed by 4-aminobutyrate---pyruvate transaminase: 133861667.
Step 3: Succinate semialdehyde <=> Succinate. Succinate semialdehyde + NAD+ + H2O <=> Succinate + NADH + H+ (R00713, EC 1.2.1.24). Catalysed by succinate-semialdehyde dehydrogenase, mitochondrial: 133858343, 133875166.

## Reaction sequence 69
Step 1: L-Methionine <=> S-Adenosyl-L-methionine. Reaction R00177 (133851145, 133851195, 133851197, 133873693), as in step 1 of reaction sequence 15.
Step 2: S-Adenosyl-L-methionine <=> 1-Aminocyclopropane-1-carboxylate. S-Adenosyl-L-methionine <=> 1-Aminocyclopropane-1-carboxylate + 5'-Methylthioadenosine (R00179, EC 4.4.1.14). Catalysed by 1-aminocyclopropane-1-carboxylate synthase: 133851653, 133857344, 133857468, 133871785; 1-aminocyclopropane-1-carboxylate synthase 1/2/6: 133854475, 133854872, 133864904.
Step 3: 1-Aminocyclopropane-1-carboxylate <=> Ethylene. 1-Aminocyclopropane-1-carboxylate + Ascorbate + Oxygen <=> Ethylene + Cyanide ion + Dehydroascorbate + CO2 + 2 H2O (R07214, EC 1.14.17.4). Catalysed by aminocyclopropanecarboxylate oxidase: 133857014, 133860884, 133865539, 133869516, 133880055.

## Reaction sequence 70
Step 1: Dimethylallyl diphosphate + Isopentenyl diphosphate <=> Geranyl diphosphate. Dimethylallyl diphosphate + Isopentenyl diphosphate <=> Diphosphate + Geranyl diphosphate (R01658, EC 2.5.1.1). Catalysed by farnesyl diphosphate synthase: 133868544, 133869682, 133875625; geranylgeranyl diphosphate synthase, type II: 133859388, 133863450, 133875996, 133878070, 133882551; geranyl diphosphate synthase: 133867585.
Step 2: Geranyl diphosphate + Isopentenyl diphosphate <=> trans,trans-Farnesyl diphosphate. Geranyl diphosphate + Isopentenyl diphosphate <=> Diphosphate + trans,trans-Farnesyl diphosphate (R02003, EC 2.5.1.10). Catalysed by farnesyl diphosphate synthase: 133868544, 133869682, 133875625; geranylgeranyl diphosphate synthase, type II: 133859388, 133863450, 133875996, 133878070, 133882551.
Step 3: trans,trans-Farnesyl diphosphate + Isopentenyl diphosphate <=> Geranylgeranyl diphosphate. trans,trans-Farnesyl diphosphate + Isopentenyl diphosphate <=> Diphosphate + Geranylgeranyl diphosphate (R02061, EC 2.5.1.29). Catalysed by geranylgeranyl diphosphate synthase, type II: 133859388, 133863450, 133875996, 133878070, 133882551.

## Reaction sequence 71
Step 1: 1D-myo-Inositol 1,3,4-trisphosphate <=> 1D-myo-Inositol 1,3,4,6-tetrakisphosphate. ATP + 1D-myo-Inositol 1,3,4-trisphosphate <=> ADP + 1D-myo-Inositol 1,3,4,6-tetrakisphosphate (R03429, EC 2.7.1.159). Catalysed by inositol-1,3,4-trisphosphate 5/6-kinase / inositol-tetrakisphosphate 1-kinase: 133854196, 133855232, 133865765, 133881998; inositol-1,3,4-trisphosphate 5/6-kinase: 133875926.
Step 2: 1D-myo-Inositol 1,3,4,6-tetrakisphosphate <=> 1D-myo-Inositol 1,3,4,5,6-pentakisphosphate. ATP + 1D-myo-Inositol 1,3,4,6-tetrakisphosphate <=> ADP + 1D-myo-Inositol 1,3,4,5,6-pentakisphosphate (R03478, EC 2.7.1.140). Catalysed by inositol-polyphosphate multikinase: 133854194, 133854619, 133875784.
Step 3: 1D-myo-Inositol 1,3,4,5,6-pentakisphosphate <=> Phytic acid. Phytic acid + ADP <=> 1D-myo-Inositol 1,3,4,5,6-pentakisphosphate + ATP (R05202, EC 2.7.1.158). Catalysed by inositol-pentakisphosphate 2-kinase: 133871127.

## Reaction sequence 72
Step 1: Naringenin <=> Dihydrokaempferol. Naringenin + 2-Oxoglutarate + Oxygen <=> Dihydrokaempferol + Succinate + CO2 (R02444, EC 1.14.11.9). Catalysed by naringenin 3-dioxygenase: 133851389.
Step 2: Dihydrokaempferol <=> cis-3,4-Leucopelargonidin. cis-3,4-Leucopelargonidin + NADP+ <=> Dihydrokaempferol + NADPH + H+ (R03123, EC 1.1.1.219). Catalysed by bifunctional dihydroflavonol 4-reductase/flavanone 4-reductase: 133870740, 133872009.
Step 3: cis-3,4-Leucopelargonidin <=> Pelargonidin. cis-3,4-Leucopelargonidin + 2-Oxoglutarate + Oxygen <=> Pelargonidin + Succinate + CO2 + 2 H2O (R04276, EC 1.14.20.4). Catalysed by anthocyanidin synthase: 133854322.

## Reaction sequence 73
Step 1: L-Glutamate <=> L-Glutamyl 5-phosphate. ATP + L-Glutamate <=> ADP + L-Glutamyl 5-phosphate (R00239, EC 2.7.2.11). Catalysed by delta-1-pyrroline-5-carboxylate synthetase: 133863941, 133873462.
Step 2: L-Glutamyl 5-phosphate <=> L-Glutamate 5-semialdehyde. L-Glutamate 5-semialdehyde + Orthophosphate + NADP+ <=> L-Glutamyl 5-phosphate + NADPH + H+ (R03313, EC 1.2.1.41). Catalysed by delta-1-pyrroline-5-carboxylate synthetase: 133863941, 133873462.
Step 3: L-Glutamate 5-semialdehyde <=> (S)-1-Pyrroline-5-carboxylate. L-Glutamate 5-semialdehyde <=> (S)-1-Pyrroline-5-carboxylate + H2O (R03314). Non-enzymatic.
Step 4: (S)-1-Pyrroline-5-carboxylate <=> L-Proline. Reaction R01251 (133872681, 133873006), as in step 3 of reaction sequence 61.

## Reaction sequence 74
Step 1: Triacylglycerol <=> 1,2-Diacyl-sn-glycerol. Triacylglycerol + H2O <=> 1,2-Diacyl-sn-glycerol + Fatty acid (R02250, EC 3.1.1.3). Catalysed by TAG lipase / steryl ester hydrolase / phospholipase A2 / LPA acyltransferase: 133859158, 133872752.
Step 2: 1,2-Diacyl-sn-glycerol <=> 1-Acylglycerol. 1,2-Diacyl-sn-glycerol + H2O <=> 1-Acylglycerol + Fatty acid (R02687, EC 3.1.1.3). Catalysed by TAG lipase / steryl ester hydrolase / phospholipase A2 / LPA acyltransferase: 133859158, 133872752.
Step 3: 1-Acylglycerol <=> Glycerol. 1-Acylglycerol + H2O <=> Glycerol + Fatty acid (R01351, EC 3.1.1.23). Catalysed by acylglycerol lipase: 133865386, 133868504.

## Reaction sequence 75
Step 1: Choline <=> Betaine aldehyde. Choline + Oxygen + 2 Reduced ferredoxin + 2 H+ <=> Betaine aldehyde + 2 H2O + 2 Oxidized ferredoxin (R07409, EC 1.14.15.7). Catalysed by choline monooxygenase: 133870957.
Step 2: Betaine aldehyde <=> Betaine. Betaine aldehyde + NAD+ + H2O <=> Betaine + NADH + 2 H+ (R02565, EC 1.2.1.8). Catalysed by betaine-aldehyde dehydrogenase: 133875601; aldehyde dehydrogenase family 7 member A1: 133857180. Alternatively: Betaine aldehyde + NADP+ + H2O <=> Betaine + NADPH + 2 H+ (R02566, EC 1.2.1.8). Catalysed by betaine-aldehyde dehydrogenase: 133875601; aldehyde dehydrogenase family 7 member A1: 133857180.

## Reaction sequence 76
Step 1: Nitrate <=> Nitrite. Nitrite + NAD+ + H2O <=> Nitrate + NADH + H+ (R00794, EC 1.7.1.1, 1.7.1.2). Catalysed by nitrate reductase (NAD(P)H): 133854205. Alternatively: Nitrite + NADP+ + H2O <=> Nitrate + NADPH + H+ (R00796, EC 1.7.1.2, 1.7.1.3). Catalysed by nitrate reductase (NAD(P)H): 133854205.
Step 2: Nitrite <=> Ammonia. Ammonia + 2 H2O + 6 Oxidized ferredoxin <=> Nitrite + 6 Reduced ferredoxin + 6 H+ (R00790, EC 1.7.7.1). Catalysed by ferredoxin-nitrite reductase: 133881510.

## Reaction sequence 77
Step 1: Pectin <=> Pectate. Pectin + n H2O <=> n Methanol + Pectate (R02362, EC 3.1.1.11). Catalysed by pectinesterase: 133851078, 133851079, 133851457, 133851584, 133851644, 133852303, 133856480, 133856633, 133856641, 133857449, 133858052, 133859678, 133861892, 133861898, 133863076, 133864010, 133867227, 133868087, 133871924, 133871991, 133874831, 133878509, 133879665, 133879935, 133880011, 133880029, 133880246, 133880267, 133880334, 133880495, 133880741, 133882114, 133882132, 133882843, 133883050, 133883070.
Step 2: Pectate <=> Digalacturonate. Pectate + H2O <=> Digalacturonate + Pectate (R02360, EC 3.2.1.15). Catalysed by polygalacturonase: 133852546, 133858628, 133858630, 133858631, 133859860, 133874140, 133879187, 133879197, 133880107.
Step 3: Digalacturonate <=> D-Galacturonate. Digalacturonate + H2O <=> 2 D-Galacturonate (R07413, EC 3.2.1.67). Catalysed by galacturan 1,4-alpha-galacturonidase: 133859990, 133861276, 133861888, 133861922, 133861937, 133861949, 133866227, 133876169, 133876197, 133876337, 133882794.

## Reaction sequence 78
Step 1: Ethanolamine <=> Ethanolamine phosphate. ATP + Ethanolamine <=> ADP + Ethanolamine phosphate (R01468, EC 2.7.1.82). Catalysed by ethanolamine kinase: 133858059; choline/ethanolamine kinase: 133866827, 133866856, 133880745.
Step 2: Ethanolamine phosphate <=> CDP-ethanolamine. CTP + Ethanolamine phosphate <=> Diphosphate + CDP-ethanolamine (R02038, EC 2.7.7.14). Catalysed by ethanolamine-phosphate cytidylyltransferase: 133866665, 133873884.
Step 3: CDP-ethanolamine <=> Phosphatidylethanolamine. CDP-ethanolamine + 1,2-Diacyl-sn-glycerol <=> CMP + Phosphatidylethanolamine (R02057, EC 2.7.8.1). Catalysed by ethanolaminephosphotransferase: 133870310.

## Reaction sequence 79
Step 1: Carbamoyl phosphate + L-Ornithine <=> L-Citrulline. Carbamoyl phosphate + L-Ornithine <=> Orthophosphate + L-Citrulline (R01398, EC 2.1.3.3). Catalysed by ornithine carbamoyltransferase: 133871057.
Step 2: L-Citrulline + L-Aspartate <=> N-(L-Arginino)succinate. ATP + L-Citrulline + L-Aspartate <=> AMP + Diphosphate + N-(L-Arginino)succinate (R01954, EC 6.3.4.5). Catalysed by argininosuccinate synthase: 133874964.
Step 3: N-(L-Arginino)succinate <=> L-Arginine + Fumarate. N-(L-Arginino)succinate <=> Fumarate + L-Arginine (R01086, EC 4.3.2.1). Catalysed by argininosuccinate lyase: 133871400.

## Reaction sequence 80
Step 1: UDP-glucose <=> UDP-glucuronate. UDP-glucose + H2O + 2 NAD+ <=> UDP-glucuronate + 2 NADH + 2 H+ (R00286, EC 1.1.1.22). Catalysed by UDPglucose 6-dehydrogenase: 133859625, 133869271, 133874824.
Step 2: UDP-glucuronate <=> UDP-D-xylose. UDP-glucuronate <=> UDP-D-xylose + CO2 (R01384, EC 4.1.1.35). Catalysed by UDP-glucuronate decarboxylase: 133851252, 133862613, 133872958, 133877187, 133880580; UDP-apiose/xylose synthase: 133877489.
Step 3: UDP-D-xylose <=> UDP-L-arabinose. UDP-L-arabinose <=> UDP-D-xylose (R01473, EC 5.1.3.5). Catalysed by UDP-arabinose 4-epimerase: 133868443.

## Reaction sequence 81
Step 1: D-Glucose 1-phosphate <=> UDP-glucose. Reaction R00289 (133859466, 133863738, 133866773, 133864043), as in step 1 of reaction sequence 48.
Step 2: UDP-glucose <=> UDP-6-sulfoquinovose. UDP-glucose + Sulfite <=> UDP-6-sulfoquinovose + H2O (R05775, EC 3.13.1.1). Catalysed by UDP-sulfoquinovose synthase: 133865772.
Step 3: UDP-6-sulfoquinovose + 1,2-Diacyl-sn-glycerol <=> Sulfoquinovosyldiacylglycerol. UDP-6-sulfoquinovose + 1,2-Diacyl-sn-glycerol <=> Sulfoquinovosyldiacylglycerol + UDP (R06867). Catalysed by sulfoquinovosyltransferase: 133872879.

## Reaction sequence 82
Step 1: UDP-glucose <=> UDP-4-dehydro-6-deoxy-D-glucose. UDP-glucose <=> UDP-4-dehydro-6-deoxy-D-glucose + H2O (R00293, EC 4.2.1.76). Catalysed by UDP-glucose 4,6-dehydratase: 133859825, 133874686.
Step 2: UDP-4-dehydro-6-deoxy-D-glucose <=> UDP-4-keto-rhamnose (R08704, EC 1.1.1.-, 5.1.3.-). Catalysed by 3,5-epimerase/4-reductase: 133854272.
Step 3: UDP-4-keto-rhamnose <=> UDP-L-rhamnose. UDP-4-keto-rhamnose + NADPH + H+ <=> UDP-L-rhamnose + NADP+ (R08705, EC 1.1.1.-). Catalysed by 3,5-epimerase/4-reductase: 133854272.

## Reaction sequence 83
Step 1: myo-Inositol <=> D-Glucuronate. myo-Inositol + Oxygen <=> D-Glucuronate + H2O (R01184, EC 1.13.99.1). Catalysed by inositol oxygenase: 133857926, 133858740, 133863763.
Step 2: D-Glucuronate <=> D-Glucuronate 1-phosphate. ATP + D-Glucuronate <=> ADP + D-Glucuronate 1-phosphate (R01476, EC 2.7.1.43). Catalysed by glucuronokinase: 133859917.
Step 3: D-Glucuronate 1-phosphate <=> UDP-glucuronate. UTP + D-Glucuronate 1-phosphate <=> Diphosphate + UDP-glucuronate (R01381, EC 2.7.7.64). Catalysed by UDP-sugar pyrophosphorylase: 133866773.

## Reaction sequence 84
Step 1: Sulfate <=> Adenylyl sulfate. ATP + Sulfate <=> Diphosphate + Adenylyl sulfate (R00529, EC 2.7.7.4). Catalysed by 3'-phosphoadenosine 5'-phosphosulfate synthase: 133871315, 133875020.
Step 2: Adenylyl sulfate <=> Sulfite. AMP + Sulfite + Glutathione disulfide <=> Adenylyl sulfate + 2 Glutathione (R05717, EC 1.8.4.9). Catalysed by adenylyl-sulfate reductase (glutathione): 133868619, 133874904.
Step 3: Sulfite <=> Hydrogen sulfide. Hydrogen sulfide + 6 Oxidized ferredoxin + 3 H2O <=> Sulfite + 6 Reduced ferredoxin + 6 H+ (R00859, EC 1.8.7.1). Catalysed by sulfite reductase (ferredoxin): 133877338.

## Reaction sequence 85
Step 1: L-Serine <=> O-Acetyl-L-serine. L-Serine + Acetyl-CoA <=> O-Acetyl-L-serine + CoA (R00586, EC 2.3.1.30). Catalysed by serine O-acetyltransferase: 133852181, 133857632, 133868584, 133875618, 133875692, 133876382.
Step 2: O-Acetyl-L-serine + Hydrogen sulfide <=> L-Cysteine. O-Acetyl-L-serine + Hydrogen sulfide <=> L-Cysteine + Acetate (R00897, EC 2.5.1.47). Catalysed by cysteine synthase: 133851282, 133851411, 133851412, 133851518, 133851597, 133851683, 133874560, 133882570, 133882808; L-3-cyanoalanine synthase/ cysteine synthase: 133863546.

## Reaction sequence 86
Step 1: L-Arginine <=> L-Ornithine. L-Arginine + H2O <=> L-Ornithine + Urea (R00551, EC 3.5.3.1). Catalysed by arginase: 133864797.
Step 2: L-Ornithine <=> Putrescine. L-Ornithine <=> Putrescine + CO2 (R00670, EC 4.1.1.17). Catalysed by ornithine decarboxylase: 133871397.

## Reaction sequence 87
Step 1: L-Glutamate <=> gamma-L-Glutamyl-L-cysteine. ATP + L-Glutamate + L-Cysteine <=> ADP + Orthophosphate + gamma-L-Glutamyl-L-cysteine (R00894, EC 6.3.2.2). Catalysed by glutamate---cysteine ligase: 133854243.
Step 2: gamma-L-Glutamyl-L-cysteine <=> Glutathione. ATP + gamma-L-Glutamyl-L-cysteine + Glycine <=> ADP + Orthophosphate + Glutathione (R00497, EC 6.3.2.3). Catalysed by glutathione synthase: 133851623.

## Reaction sequence 88
Step 1: Sphingosine <=> Sphingosine 1-phosphate. Sphingosine + ATP <=> Sphingosine 1-phosphate + ADP (R01926, EC 2.7.1.91). Catalysed by sphingosine kinase: 133868683.
Step 2: Sphingosine 1-phosphate <=> Ethanolamine phosphate. Sphingosine 1-phosphate <=> Ethanolamine phosphate + Hexadecenal (R06516, EC 4.1.2.27). Catalysed by sphinganine-1-phosphate aldolase: 133864306.

## Reaction sequence 89
Step 1: Homogentisate + all-trans-Nonaprenyl diphosphate <=> 2-Methyl-6-solanyl-1,4-benzoquinol. Homogentisate + all-trans-Nonaprenyl diphosphate <=> 2-Methyl-6-solanyl-1,4-benzoquinol + Diphosphate + CO2 (R08782, EC 2.5.1.117). Catalysed by homogentisate solanesyltransferase: 133873095.
Step 2: 2-Methyl-6-solanyl-1,4-benzoquinol <=> Plastoquinol-9. S-Adenosyl-L-methionine + 2-Methyl-6-solanyl-1,4-benzoquinol <=> S-Adenosyl-L-homocysteine + Plastoquinol-9 (R10709, EC 2.1.1.295). Catalysed by MPBQ/MSBQ methyltransferase: 133851568, 133874912.

## Reaction sequence 90
Step 1: L-Arabinose <=> beta-L-Arabinose 1-phosphate. ATP + L-Arabinose <=> ADP + beta-L-Arabinose 1-phosphate (R01754, EC 2.7.1.46). Catalysed by L-arabinokinase: 133870405.
Step 2: beta-L-Arabinose 1-phosphate <=> UDP-L-arabinose. UTP + beta-L-Arabinose 1-phosphate <=> Diphosphate + UDP-L-arabinose (R03077, EC 2.7.7.64). Catalysed by UDP-sugar pyrophosphorylase: 133866773.

## Reaction sequence 91
Step 1: GDP-mannose <=> GDP-4-dehydro-6-deoxy-D-mannose. GDP-mannose <=> GDP-4-dehydro-6-deoxy-D-mannose + H2O (R00888, EC 4.2.1.47). Catalysed by GDPmannose 4,6-dehydratase: 133851325.
Step 2: GDP-4-dehydro-6-deoxy-D-mannose <=> GDP-L-fucose. GDP-L-fucose + NADP+ <=> GDP-4-dehydro-6-deoxy-D-mannose + NADPH + H+ (R05692, EC 1.1.1.271). Catalysed by GDP-L-fucose synthase: 133866692.

## Reaction sequence 92
Step 1: L-Fucose <=> L-Fucose 1-phosphate. ATP + L-Fucose <=> ADP + L-Fucose 1-phosphate (R03161, EC 2.7.1.52). Catalysed by fucokinase / fucose-1-phosphate guanylyltransferase: 133863694.
Step 2: L-Fucose 1-phosphate <=> GDP-L-fucose. GTP + L-Fucose 1-phosphate <=> Diphosphate + GDP-L-fucose (R01951, EC 2.7.7.30). Catalysed by fucokinase / fucose-1-phosphate guanylyltransferase: 133863694.

## Reaction sequence 93
Step 1: CO2 + D-Ribulose 1,5-bisphosphate <=> 3-Phospho-D-glycerate. D-Ribulose 1,5-bisphosphate + CO2 + H2O <=> 2 3-Phospho-D-glycerate (R00024, EC 4.1.1.39). Catalysed by ribulose-bisphosphate carboxylase small chain: 133859255, 133867266, 133871849.
Step 2: 3-Phospho-D-glycerate <=> 3-Phospho-D-glyceroyl phosphate. Reaction R01512 (133872929, 133874855, 133874935), as in step 7 of reaction sequence 11.
Step 3: 3-Phospho-D-glyceroyl phosphate <=> D-Glyceraldehyde 3-phosphate. Reaction R01061 (133859975, 133865269, 133874840, 133875421, 133875422), as in step 6 of reaction sequence 11. Alternatively: Reaction R01063 (133860630, 133863443, 133871912), as in step 6 of reaction sequence 11.
Step 4: D-Glyceraldehyde 3-phosphate <=> Glycerone phosphate. Reaction R01015 (133864237, 133878504, 133881948, 133882253), as in step 5 of reaction sequence 11.
Step 5: D-Glyceraldehyde 3-phosphate + Glycerone phosphate <=> D-Fructose 1,6-bisphosphate. Reaction R01068 (133852479, 133872467, 133874849, 133882868), as in step 4 of reaction sequence 11.
Step 6: D-Fructose 1,6-bisphosphate <=> D-Fructose 6-phosphate. Reaction R00762 (133866851, 133871321, 133872321, 133873390, 133874067, 133881973), as in step 8 of reaction sequence 20.
Step 7: D-Fructose 6-phosphate + D-Glyceraldehyde 3-phosphate <=> D-Erythrose 4-phosphate + D-Xylulose 5-phosphate. Reaction R01067 (133862336), as in step 8 of reaction sequence 9.
Step 8: D-Erythrose 4-phosphate + Glycerone phosphate <=> Sedoheptulose 1,7-bisphosphate. Sedoheptulose 1,7-bisphosphate <=> Glycerone phosphate + D-Erythrose 4-phosphate (R01829, EC 4.1.2.13). Catalysed by fructose-bisphosphate aldolase, class I: 133852479, 133872467, 133874849, 133882868.
Step 9: From the product of step 7: D-Erythrose 4-phosphate + D-Fructose 6-phosphate <=> Sedoheptulose 7-phosphate + D-Glyceraldehyde 3-phosphate. Reaction R08575 (133854951, 133863684), as in step 7 of reaction sequence 9.
Step 10: From the product of step 8: Sedoheptulose 1,7-bisphosphate <=> Sedoheptulose 7-phosphate. Sedoheptulose 1,7-bisphosphate + H2O <=> Sedoheptulose 7-phosphate + Orthophosphate (R01845, EC 3.1.3.37). Catalysed by sedoheptulose-bisphosphatase: 133862753.
Step 11: Sedoheptulose 7-phosphate + D-Glyceraldehyde 3-phosphate <=> D-Ribose 5-phosphate + D-Xylulose 5-phosphate. Reaction R01641 (133862336), as in step 6 of reaction sequence 9.
Step 12: D-Ribose 5-phosphate <=> D-Ribulose 5-phosphate. Reaction R01056 (133860324, 133864048, 133876466), as in step 5 of reaction sequence 9.
Step 13: From the product of step 11: D-Xylulose 5-phosphate <=> D-Ribulose 5-phosphate. Reaction R01529 (133875535), as in step 4 of reaction sequence 9.
Step 14: D-Ribulose 5-phosphate <=> D-Ribulose 1,5-bisphosphate. ATP + D-Ribulose 5-phosphate <=> ADP + D-Ribulose 1,5-bisphosphate (R01523, EC 2.7.1.19). Catalysed by phosphoribulokinase: 133854297.

## Reaction sequence 94
Step 1: Acetyl-CoA + Oxaloacetate <=> Citrate. Reaction R00351 (133861355, 133879663), as in step 1 of reaction sequence 24.
Step 2: Citrate <=> Isocitrate. Reaction R01325 (133851903, 133860689, 133875277, 133876395), as in step 2 of reaction sequence 24. Then: Reaction R01900 (133851903, 133860689, 133875277, 133876395), as in step 2 of reaction sequence 24. Alternatively: Reaction R01324 (133851903, 133860689, 133875277, 133876395), as in step 2 of reaction sequence 24.
Step 3: Isocitrate <=> 2-Oxoglutarate. Reaction R01899 (133859464, 133859869, 133866898), as in step 3 of reaction sequence 24. Then: Reaction R00268 (133859464, 133859869, 133866898), as in step 3 of reaction sequence 24. Alternatively: Reaction R00267 (133859464, 133859869, 133866898), as in step 3 of reaction sequence 24. Alternatively: Reaction R00709 (133851059, 133872524, 133882089), as in step 3 of reaction sequence 24.
Step 4: 2-Oxoglutarate + Enzyme N6-(lipoyl)lysine => [Dihydrolipoyllysine-residue succinyltransferase] S-succinyldihydrolipoyllysine. 2-Oxoglutarate + Thiamin diphosphate <=> 3-Carboxy-1-hydroxypropyl-ThPP + CO2 (R00621, EC 1.2.4.2). Catalysed by 2-oxoglutarate dehydrogenase E1 component: 133862781. Then: 3-Carboxy-1-hydroxypropyl-ThPP + Enzyme N6-(lipoyl)lysine <=> [Dihydrolipoyllysine-residue succinyltransferase] S-succinyldihydrolipoyllysine + Thiamin diphosphate (R03316, EC 1.2.4.2). Catalysed by 2-oxoglutarate dehydrogenase E1 component: 133862781. Alternatively: 2-Oxoglutarate + Enzyme N6-(lipoyl)lysine <=> [Dihydrolipoyllysine-residue succinyltransferase] S-succinyldihydrolipoyllysine + CO2 (R01700, EC 1.2.4.2). Catalysed by 2-oxoglutarate dehydrogenase E1 component: 133862781.
Step 5: [Dihydrolipoyllysine-residue succinyltransferase] S-succinyldihydrolipoyllysine => Succinyl-CoA + Enzyme N6-(dihydrolipoyl)lysine. Succinyl-CoA + Enzyme N6-(dihydrolipoyl)lysine <=> CoA + [Dihydrolipoyllysine-residue succinyltransferase] S-succinyldihydrolipoyllysine (R02570, EC 2.3.1.61). Catalysed by 2-oxoglutarate dehydrogenase E2 component (dihydrolipoamide succinyltransferase): 133861047, 133869443, 133875940.
Step 6: Enzyme N6-(dihydrolipoyl)lysine <=> Enzyme N6-(lipoyl)lysine. Reaction R07618 (133879952, 133883080), as in step 4 of reaction sequence 19.
Step 7: Succinyl-CoA <=> Succinate. GTP + Succinate + CoA <=> GDP + Orthophosphate + Succinyl-CoA (R00432, EC 6.2.1.4). Catalysed by succinyl-CoA synthetase alpha subunit: 133866732; succinyl-CoA synthetase beta subunit: 133857684. Alternatively: ITP + Succinate + CoA <=> IDP + Orthophosphate + Succinyl-CoA (R00727, EC 6.2.1.4). Catalysed by succinyl-CoA synthetase alpha subunit: 133866732; succinyl-CoA synthetase beta subunit: 133857684.
Step 8: Succinate <=> Fumarate. Quinone + Succinate <=> Hydroquinone + Fumarate (R02164, EC 1.3.5.1). Catalysed by succinate dehydrogenase (ubiquinone) flavoprotein subunit: 133863619; succinate dehydrogenase (ubiquinone) iron-sulfur subunit: 133856797, 133859952.
Step 9: Fumarate <=> (S)-Malate. (S)-Malate <=> Fumarate + H2O (R01082, EC 4.2.1.2). Catalysed by fumarate hydratase, class II: 133851636.
Step 10: (S)-Malate <=> Oxaloacetate. Reaction R00342 (133873837, 133879750, 133880645, 133851576, 133875216, 133875285), as in step 6 of reaction sequence 35.

## Reaction sequence 95
Step 1: D-Ribulose 1,5-bisphosphate <=> 2-Phosphoglycolate + 3-Phospho-D-glycerate. D-Ribulose 1,5-bisphosphate + Oxygen <=> 3-Phospho-D-glycerate + 2-Phosphoglycolate (R03140, EC 4.1.1.39). Catalysed by ribulose-bisphosphate carboxylase small chain: 133859255, 133867266, 133871849.
Step 2: 2-Phosphoglycolate <=> Glycolate. 2-Phosphoglycolate + H2O <=> Glycolate + Orthophosphate (R01334, EC 3.1.3.18). Catalysed by phosphoglycolate phosphatase: 133852399, 133868478.
Step 3: Glycolate + Oxygen <=> Glyoxylate + Hydrogen peroxide (R00475, EC 1.1.3.15). Catalysed by (S)-2-hydroxy-acid oxidase: 133863102, 133863777, 133864088, 133868270, 133868717, 133875001.
Step 4: Hydrogen peroxide => Oxygen. 2 Hydrogen peroxide <=> Oxygen + 2 H2O (R00009, EC 1.11.1.6). Catalysed by catalase: 133870063, 133870258.
Step 5: From the product of step 3: Glyoxylate + L-Glutamate <=> 2-Oxoglutarate + Glycine. Glycine + 2-Oxoglutarate <=> Glyoxylate + L-Glutamate (R00372, EC 2.6.1.4, 2.6.1.44). Catalysed by alanine-glyoxylate transaminase / (R)-3-amino-2-methylpropionate-pyruvate transaminase: 133856871, 133874011, 133878048; alanine-glyoxylate transaminase / serine-glyoxylate transaminase / serine-pyruvate transaminase: 133877084; glutamate--glyoxylate aminotransferase: 133866149.
- Alternative to step 5: Glyoxylate <=> Glycine. L-Alanine + Glyoxylate <=> Pyruvate + Glycine (R00369, EC 2.6.1.44). Catalysed by alanine-glyoxylate transaminase / (R)-3-amino-2-methylpropionate-pyruvate transaminase: 133856871, 133874011, 133878048; alanine-glyoxylate transaminase / serine-glyoxylate transaminase / serine-pyruvate transaminase: 133877084; glutamate--glyoxylate aminotransferase: 133866149.
Step 6: Glycine <=> L-Serine. Reaction R00945 (133851102, 133854042, 133866604, 133870946, 133871771, 133881536), as in step 1 of reaction sequence 51.
Step 7: L-Serine + Glyoxylate <=> Hydroxypyruvate + Glycine (R00588, EC 2.6.1.45). Catalysed by alanine-glyoxylate transaminase / serine-glyoxylate transaminase / serine-pyruvate transaminase: 133877084.
Step 8: Hydroxypyruvate <=> D-Glycerate. D-Glycerate + NAD+ <=> Hydroxypyruvate + NADH + H+ (R01388, EC 1.1.1.29, 1.1.1.81). Catalysed by glycerate dehydrogenase: 133882804; glyoxylate/hydroxypyruvate reductase: 133854874, 133863234, 133864110, 133864323, 133864407. Alternatively: D-Glycerate + NADP+ <=> Hydroxypyruvate + NADPH + H+ (R01392, EC 1.1.1.79, 1.1.1.81). Catalysed by glyoxylate/hydroxypyruvate reductase: 133854874, 133863234, 133864110, 133864323, 133864407; glyoxylate/succinic semialdehyde reductase: 133852026, 133863615.
Step 9: D-Glycerate <=> 3-Phospho-D-glycerate. ATP + D-Glycerate <=> ADP + 3-Phospho-D-glycerate (R01514, EC 2.7.1.31). Catalysed by D-glycerate 3-kinase: 133864812.
Step 10: From the product of step 7: Glycine <=> Ammonia. Reaction R01221 (133867269, 133879952, 133883080, 133867680, 133854624, 133857795, 133867624), as in step 4 of reaction sequence 54.

## Reaction sequence 96
Step 1: trans,trans-Farnesyl diphosphate <=> Presqualene diphosphate. 2 trans,trans-Farnesyl diphosphate <=> Diphosphate + Presqualene diphosphate (R00702, EC 2.5.1.21). Catalysed by farnesyl-diphosphate farnesyltransferase: 133881777, 133882789.

Name of this pathway: Metabolic pathways - Alnus glutinosa (common alder)
KEGG pathway aglu01100
